Methylglyoxal Metabolism in Pseudomonas putida KT2440
Subsystem of CA1 (SystemsBioinformatics/pub-data), a genome-scale metabolic model of Pseudomonas putida KT2440. It holds 4 reactions and 7 genes.
The model file names no subsystems; reactions are grouped by the subsystem or pathway that their identifiers have in BiGG, VMH, KEGG or MetaCyc, so a group may be only a fragment of its pathway.

1. Methylglyoxal synthase (R_MGSA), EC 4.2.3.3
   Dihydroxyacetone phosphate -> Phosphate + Methylglyoxal  (cytosol)
   Genes: PP_2125 (can also be spontaneous)
   Note: RHEA: 17937;17938;17939;17940
BioCyc: META:METHGLYSYN-RXN
MetaNetX (MNX) Equation: MNXR3520
KEGG Reaction: R01016

2. Aldose reductase (methylglyoxal) (R_ALR2), EC 1.1.1.-
   H+ + NADPH + Methylglyoxal -> NADP+ + Acetol  (cytosol)
   Genes: PP_2368 or PP_3120 or PP_3174
   Note: RHEA: 27986;27987;27988;27989
BioCyc: META:RXN0-4281
MetaNetX (MNX) Equation: MNXR683
KEGG Reaction: R02528

3. Lactoylglutathione lyase (R_LGTHL), EC 4.4.1.5
   Methylglyoxal + Reduced glutathione -> (R)-S-Lactoylglutathione  (cytosol)
   Genes: PP_3766
   Note: MetaNetX (MNX) Equation: MNXR83040

4. Hydroxyacylglutathione hydrolase (R_GLYOX), EC 3.1.2.6
   H2O + (R)-S-Lactoylglutathione -> H+ + D-Lactate + Reduced glutathione  (cytosol)
   Genes: PP_0052 or PP_4144
   Note: MetaNetX (MNX) Equation: MNXR83039